Valine, leucine and isoleucine biosynthesis in Sulfurovum lithotrophicum
Subsystem of KBase model GCF_000987835.1, a genome-scale metabolic model of Sulfurovum lithotrophicum. It holds 8 reactions and 6 genes.
The model file names no subsystems; reactions are grouped by the subsystem or pathway that their identifiers have in BiGG, VMH, KEGG or MetaCyc, so a group may be only a fragment of its pathway.

reaction | equation | compartment | EC | gene rule | PMID
acetyl-CoA:3-methyl-2-oxobutanoate C-acetyltransferase (thioester-hydrolysing, carboxymethyl-forming) | H2O + Acetyl-CoA + 3-Methyl-2-oxobutanoate -> CoA + H+ + 2-Isopropylmalate | cytosol | 2.3.3.13, 4.1.3.12 | YH65_RS02200 | -
2-Isopropylmalate hydro-lyase | 2-Isopropylmalate <-> H2O + 2-Isopropylmaleate | cytosol | 4.2.1.33 | YH65_RS03435 or YH65_RS01290 or (YH65_RS03435 and YH65_RS01290) | -
3-Isopropylmalate hydro-lyase | 3-Isopropylmalate <-> H2O + 2-Isopropylmaleate | cytosol | 4.2.1.33 | YH65_RS03435 or YH65_RS01290 or (YH65_RS03435 and YH65_RS01290) | -
(S)-2-Aceto-2-hydroxybutanoate:NADP+ oxidoreductase (isomerizing) | 2-Aceto-2-hydroxybutanoate <-> (R)-3-Hydroxy-3-methyl-2-oxopentanoate | cytosol | 1.1.1.86, 5.4.99.3 | YH65_RS09015 | -
(R)-2,3-Dihydroxy-3-methylpentanoate:NADP+ oxidoreductase (isomerizing) | NADP + 2,3-Dihydroxy-3-methylvalerate <-> NADPH + H+ + (R)-3-Hydroxy-3-methyl-2-oxopentanoate | cytosol | 1.1.1.86 | YH65_RS09015 | -
3-Isopropylmalate:NAD+ oxidoreductase | NAD + 3-Isopropylmalate <-> NADH + H+ + 2-isopropyl-3-oxosuccinate | cytosol | 1.1.1.85 | YH65_RS03440 | -
(R)-2,3-Dihydroxy-3-methylpentanoate hydro-lyase | 2,3-Dihydroxy-3-methylvalerate -> H2O + 3MOP | cytosol | 4.2.1.9 | YH65_RS10995 | -
(R)-2,3-Dihydroxy-3-methylbutanoate:NADP+ oxidoreductase (isomerizing) | NADP + 2,3-Dihydroxy-isovalerate <-> NADPH + H+ + 2-Oxo-3-hydroxyisovalerate | cytosol | 1.1.1.86 | YH65_RS09015 | -

Genes: YH65_RS02200, YH65_RS09015, YH65_RS03435, YH65_RS01290, YH65_RS03440, YH65_RS10995